Pathway: Biosynthesis of amino acids - Nostoc carneum
KEGG pathway ncw01230
Organism: Nostoc carneum (Prokaryotes > Bacteria > Cyanobacteriota > Nostoc)
Derived from the reference map by orthology, which does not show that the pathway is active here.
Only part of this genome's gene assignments is listed here.
Class: Pathway map

This map presents a modular architecture of the biosynthesis pathways of twenty amino acids, which may be viewed as consisting of the core part and its extensions. The core part is the KEGG module for conversion of three-carbon compounds from glyceraldehyde-3P to pyruvate, together with the pathways around serine and glycine. This KEGG module is the most conserved one in the KEGG MODULE database and is found in almost all the completely sequenced genomes. The extensions are the pathways containing the reaction modules RM001, RM033, RM032, and RM002 for biosynthesis of branched-chain amino acids (left) and basic amino acids (bottom), and the pathways for biosynthesis of histidine and aromatic amino acids (top right). It is interesting to note that the so-called essential amino acids that cannot be synthesized in human and other organisms generally appear in these extensions. Furthermore, the bottom extension of basic amino acids appears to be most divergent containing multiple pathways for lysine biosynthesis and multiple gene sets for arginine biosynthesis.

Cysteine biosynthesis, serine => cysteine (module M00021, complete in this genome):
1. L-Serine => O-Acetyl-L-serine. L-Serine + Acetyl-CoA <=> O-Acetyl-L-serine + CoA (R00586, EC 2.3.1.30). Catalysed by serine O-acetyltransferase: NIES2107_16800.
2. O-Acetyl-L-serine + Hydrogen sulfide => L-Cysteine. O-Acetyl-L-serine + Hydrogen sulfide <=> L-Cysteine + Acetate (R00897, EC 2.5.1.47). Catalysed by cysteine synthase: NIES2107_29640.

Citrate cycle, first carbon oxidation, oxaloacetate => 2-oxoglutarate (module M00010, complete in this genome):
1. Oxaloacetate + Acetyl-CoA => Citrate. Citrate + CoA <=> Acetyl-CoA + H2O + Oxaloacetate (R00351, EC 2.3.3.5). Catalysed by 2-methylcitrate synthase: gltA (NIES2107_03730).
2. Citrate => Isocitrate. Reaction R01325 then R01900 or R01324.
3. Isocitrate => 2-Oxoglutarate. Isocitrate + NADP+ <=> Oxalosuccinate + NADPH + H+ (R01899, EC 1.1.1.42). Catalysed by isocitrate dehydrogenase: icd (NIES2107_00090). Then: Oxalosuccinate <=> 2-Oxoglutarate + CO2 (R00268, EC 1.1.1.42). Catalysed by isocitrate dehydrogenase: icd. Alternatively: Isocitrate + NADP+ <=> 2-Oxoglutarate + CO2 + NADPH + H+ (R00267, EC 1.1.1.42). Catalysed by isocitrate dehydrogenase: icd.

Further reactions:
Pyruvate => (S)-2-Acetolactate. (S)-2-Acetolactate + CO2 <=> 2 Pyruvate (R00226, EC 2.2.1.6). Catalysed by acetolactate synthase I/III small subunit: ilvH (NIES2107_02040).
2-Oxobutanoate => (S)-2-Aceto-2-hydroxybutanoate. Pyruvate + 2-Oxobutanoate <=> (S)-2-Aceto-2-hydroxybutanoate + CO2 (R08648, EC 2.2.1.6). Catalysed by acetolactate synthase I/III small subunit: ilvH.
4-Phospho-L-aspartate => L-Aspartate 4-semialdehyde. L-Aspartate 4-semialdehyde + Orthophosphate + NADP+ <=> 4-Phospho-L-aspartate + NADPH + H+ (R02291, EC 1.2.1.11). Catalysed by aspartate-semialdehyde dehydrogenase: NIES2107_06780.
N-Succinyl-2-L-amino-6-oxoheptanedioate => N-Succinyl-LL-2,6-diaminoheptanedioate. N-Succinyl-LL-2,6-diaminoheptanedioate + 2-Oxoglutarate <=> N-Succinyl-2-L-amino-6-oxoheptanedioate + L-Glutamate (R04475, EC 2.6.1.17). Catalysed by acetylornithine/N-succinyldiaminopimelate aminotransferase: NIES2107_35890.
N-Acetyl-L-glutamate => N-Acetyl-L-glutamate 5-phosphate. ATP + N-Acetyl-L-glutamate <=> ADP + N-Acetyl-L-glutamate 5-phosphate (R02649, EC 2.7.2.8). Catalysed by acetylglutamate kinase: argB (NIES2107_48990).
N-Acetyl-L-glutamate 5-semialdehyde => N-Acetylornithine. N-Acetylornithine + 2-Oxoglutarate <=> N-Acetyl-L-glutamate 5-semialdehyde + L-Glutamate (R02283, EC 2.6.1.11). Catalysed by acetylornithine/N-succinyldiaminopimelate aminotransferase: NIES2107_35890.
Phosphoenolpyruvate + D-Erythrose 4-phosphate => 2-Dehydro-3-deoxy-D-arabino-heptonate 7-phosphate. Phosphoenolpyruvate + D-Erythrose 4-phosphate + H2O <=> 2-Dehydro-3-deoxy-D-arabino-heptonate 7-phosphate + Orthophosphate (R01826, EC 2.5.1.54). Catalysed by 3-deoxy-7-phosphoheptulonate synthase: NIES2107_07310.
Shikimate => Shikimate 3-phosphate. ATP + Shikimate <=> ADP + Shikimate 3-phosphate (R02412, EC 2.7.1.71). Catalysed by shikimate kinase: NIES2107_58100.
1-(2-Carboxyphenylamino)-1-deoxy-D-ribulose 5-phosphate => Indoleglycerol phosphate. 1-(2-Carboxyphenylamino)-1-deoxy-D-ribulose 5-phosphate <=> Indoleglycerol phosphate + CO2 + H2O (R03508, EC 4.1.1.48). Catalysed by indole-3-glycerol phosphate synthase: trpC (NIES2107_55570).
D-Erythrose 4-phosphate + D-Fructose 6-phosphate <=> Sedoheptulose 7-phosphate + D-Glyceraldehyde 3-phosphate. Sedoheptulose 7-phosphate + D-Glyceraldehyde 3-phosphate <=> D-Erythrose 4-phosphate + D-Fructose 6-phosphate (R08575, EC 2.2.1.2). Catalysed by transaldolase: NIES2107_29760.
D-Fructose 1,6-bisphosphate <=> D-Glyceraldehyde 3-phosphate. D-Fructose 1,6-bisphosphate <=> Glycerone phosphate + D-Glyceraldehyde 3-phosphate (R01068, EC 4.1.2.13). Catalysed by fructose-bisphosphate aldolase, class II: NIES2107_07380.
(R)-2-Methylmalate => 2-Methylmaleate. (R)-2-Methylmalate <=> 2-Methylmaleate + H2O (R03896, EC 4.2.1.35). Catalysed by 3-isopropylmalate/(R)-2-methylmalate dehydratase small subunit: NIES2107_65700.
2-Methylmaleate => D-erythro-3-Methylmalate. 2-Methylmaleate + H2O <=> D-erythro-3-Methylmalate (R03898, EC 4.2.1.35). Catalysed by 3-isopropylmalate/(R)-2-methylmalate dehydratase small subunit: NIES2107_65700.
D-Ribose 5-phosphate => 5-Phospho-alpha-D-ribose 1-diphosphate. ATP + D-Ribose 5-phosphate <=> AMP + 5-Phospho-alpha-D-ribose 1-diphosphate (R01049, EC 2.7.6.1). Catalysed by ribose-phosphate pyrophosphokinase: NIES2107_43800.
1-(5-Phospho-D-ribosyl)-ATP => Phosphoribosyl-AMP. 1-(5-Phospho-D-ribosyl)-ATP + H2O <=> Phosphoribosyl-AMP + Diphosphate (R04035, EC 3.6.1.31). Catalysed by phosphoribosyl-AMP cyclohydrolase / phosphoribosyl-ATP pyrophosphohydrolase: NIES2107_66270.
Phosphoribosyl-AMP => 5-(5-Phospho-D-ribosylaminoformimino)-1-(5-phosphoribosyl)-imidazole-4-carboxamide. Phosphoribosyl-AMP + H2O <=> 5-(5-Phospho-D-ribosylaminoformimino)-1-(5-phosphoribosyl)-imidazole-4-carboxamide (R04037, EC 3.5.4.19). Catalysed by phosphoribosyl-AMP cyclohydrolase / phosphoribosyl-ATP pyrophosphohydrolase: NIES2107_66270.
5-(5-Phospho-D-ribosylaminoformimino)-1-(5-phosphoribosyl)-imidazole-4-carboxamide <=> N-(5'-Phospho-D-1'-ribulosylformimino)-5-amino-1-(5''-phospho-D-ribosyl)-4-imidazolecarboxamide (R04640, EC 5.3.1.16). Catalysed by phosphoribosylformimino-5-aminoimidazole carboxamide ribotide isomerase: hisA (NIES2107_52500).
alpha-Isopropylmalate => (2R,3S)-3-Isopropylmalate. (2R,3S)-3-Isopropylmalate <=> alpha-Isopropylmalate (R10170, EC 4.2.1.33). Catalysed by 3-isopropylmalate/(R)-2-methylmalate dehydratase small subunit: NIES2107_65700.
L-Aspartate => L-Asparagine. ATP + L-Aspartate + L-Glutamine + H2O <=> AMP + Diphosphate + L-Asparagine + L-Glutamate (R00578, EC 6.3.5.4). Catalysed by asparagine synthase (glutamine-hydrolysing): NIES2107_53340.
Glycine <=> L-Serine. 5,10-Methylenetetrahydrofolate + Glycine + H2O <=> Tetrahydrofolate + L-Serine (R00945, EC 2.1.2.1). Catalysed by glycine hydroxymethyltransferase: NIES2107_38600.
O-Phospho-L-serine => L-Cysteine. O-Phospho-L-serine + Hydrogen sulfide <=> L-Cysteine + Orthophosphate (R07274, EC 2.5.1.47). Catalysed by cysteine synthase: NIES2107_29640.

Modules complete in this genome:
Lysine biosynthesis, DAP aminotransferase pathway, aspartate => lysine (M00527)
Cysteine biosynthesis, serine => cysteine (M00021)
Tryptophan biosynthesis, chorismate => tryptophan (M00023)
Ornithine biosynthesis, glutamate => ornithine (M00028)
Citrate cycle, first carbon oxidation, oxaloacetate => 2-oxoglutarate (M00010)
PRPP biosynthesis, ribose-5P => PRPP (M00005)
Pentose phosphate pathway, non-oxidative phase, fructose-6P => ribose-5P (M00007)
Leucine biosynthesis, 2-oxoisovalerate => 2-oxoisocaproate (M00432)
